Pathway: Flagellar assembly - Lacticaseibacillus rhamnosus LOCK900
KEGG pathway lro02040
Organism: Lacticaseibacillus rhamnosus LOCK900 (Prokaryotes > Bacteria > Bacilli > Lacticaseibacillus)
Projected from a reference pathway through KEGG orthologs, so not all of it need apply to this organism.
Class: Cellular Processes > Cell motility

## Genes
  LOCK900_0527: ABC-type amino acid transport/signal transduction system, periplasmic component/domain protein [K02424]
  LOCK900_1486: RNA polymerase sigma factor RpoD [K03086]
